ecoli (jotech/gapseq): beta-D-glucuronide and D-glucuronate degradation
Organism: an organism or community that the file does not name
8 reactions and 2 genes.

- D-Galacturonate <-> D-Tagaturonate in the cytosol. D-Galacturonate aldose-ketose-isomerase (EC 5.3.1.12), encoded by NP_417563.1. KEGG R01983; MetaNetX MNXR100469.
- galacturonate <-> D-Tagaturonate in the cytosol. D-Galacturonate aldose-ketose-isomerase (EC 5.3.1.12), encoded by NP_417563.1.
- H2O + Luteolin 7-O-[beta-D-glucuronosyl-(1->2)-beta-D-glucuronide]-4'-O-beta-D- glucuronide -> Glucuronate + Luteolin 7-O-beta-D-diglucuronide in the cytosol. beta-D-glucuronoside glucuronosohydrolase (EC 3.2.1.31), encoded by NP_416134.1. KEGG R08127; MetaNetX MNXR111706.
- Glucuronate <-> D-Fructuronate in the cytosol. D-glucuronate aldose-ketose-isomerase (EC 5.3.1.12), encoded by NP_417563.1. KEGG R01482; MetaNetX MNXR100468.
- beta-D-Glucuronic acid <-> D-Fructuronate in the cytosol. D-glucuronate aldose-ketose-isomerase (EC 5.3.1.12), encoded by NP_417563.1.
- H2O + SN-38G -> Glucuronate + SN-38 in the cytosol. SN38 glucuronide glucuronosohydrolase (EC 3.2.1.31), encoded by NP_416134.1. KEGG R08260; MetaNetX MNXR111815.
- H2O + Luteolin 7-O-[beta-D-glucuronosyl-(1->2)-beta-D-glucuronide]-4'-O-beta-D- glucuronide -> Luteolin 7-O-beta-D-diglucuronide + beta-D-Glucuronic acid in the cytosol. beta-D-glucuronoside glucuronosohydrolase (EC 3.2.1.31), encoded by NP_416134.1.
- H2O + SN-38G -> SN-38 + beta-D-Glucuronic acid in the cytosol. SN38 glucuronide glucuronosohydrolase (EC 3.2.1.31), encoded by NP_416134.1.

Genes: NP_417563.1, NP_416134.1